AGORA2 Helicobacter pylori GAM263BFi: Pentose and glucuronate interconversions
Organism: Helicobacter pylori GAM263BFi
5 reactions and 6 genes.
Reactions are grouped by the subsystem they have in other AGORA2 strains.

1. L-arabinose isomerase, EC 5.3.1.4
   L-arabinose <-> L-Ribulose  (cytoplasm)
   Genes: HMPREF1419_RS09850

2. 2-dehydro-3-deoxygluconokinase, EC 2.7.1.178, 2.7.1.45
   2-Dehydro-3-deoxy-D-gluconate + ATP -> 2-Dehydro-3-deoxy-D-gluconate 6-phosphate + ADP + proton  (cytoplasm)
   Genes: HMPREF1419_RS04610

3. D ribose aldose ketose isomerase
   D-ribose <-> D-ribulose  (cytoplasm)
   Genes: HMPREF1419_RS05250

4. L-ribulose-5-phosphate 3-epimerase
   L-Ribulose 5-phosphate <-> L-Xylulose 5-phosphate  (cytoplasm)
   Genes: 1159047.3.1275_38.peg

5. xylose isomerase, EC 5.3.1.5
   aldehydo-D-xylose <-> D-xylulose  (cytoplasm)
   Genes: WP_001953356.1 or HMPREF1419_RS03450

Genes: HMPREF1419_RS09850, HMPREF1419_RS04610, HMPREF1419_RS05250, 1159047.3.1275_38.peg, WP_001953356.1, HMPREF1419_RS03450